De Novo Purine Biosynthesis in an organism or community that the file does not name
Subsystem of 2016_04_11_model (PriceLab/metnetsViz), a genome-scale metabolic model of an organism or community that the file does not name. It holds 13 reactions and 13 genes.

reaction | equation | compartment | EC | gene rule | PMID
rxn00832[c0]: IMP 1,2-hydrolase (decyclizing) | H2O + IMP <=> FAICAR | cytosol | 3.5.4.10 | mmp1373 or mmp1310 | -
FH4MPTAf: Formyl-H4MPT AICAR Formyltransferase | AICAR + 5-Formyl-H4MPT <=> H4MPT + FAICAR | cytosol | - | - | -
rxn00800[c0]: N6-(1,2-Dicarboxyethyl)AMP AMP-lyase | Adenylosuccinate <=> Fumarate + AMP | cytosol | 4.3.2.2 | mmp0971 | -
rxn03136[c0]: 1-(5'-Phosphoribosyl)-5-amino-4-(N-succinocarboxamide)-imidazole | SAICAR <=> Fumarate + AICAR | cytosol | 4.3.2.2 | mmp0971 | -
rxn00770[c0]: ATP:D-ribose-5-phosphate pyrophosphotransferase | ATP + ribose-5-phosphate <=> AMP + PRPP | cytosol | 2.7.6.1 | mmp0410 | -
rxn00790[c0]: 5-Phosphoribosylamine:pyrophosphate phosphoribosyltransferase | H2O + L-Glutamine + PRPP => PPi + L-Glutamate + 5-Phosphoribosylamine | cytosol | 2.4.2.14 | mmp1146 | -
rxn02895[c0]: 5-Phospho-D-ribosylamine:glycine ligase (ADP-forming) | ATP + Glycine + 5-Phosphoribosylamine => H+ + Phosphate + ADP + GAR | cytosol | 6.3.4.13 | mmp0392 | -
rxn04783[c0]: glycinamide ribonucleotide transformylase | Formate + ATP + GAR => H+ + Phosphate + ADP + N-Formyl-GAR | cytosol | 2.1.2.- | mmp0123 | -
rxn03084[c0]: 5'-Phosphoribosylformylglycinamide:L-glutamine amido-ligase | H2O + ATP + L-Glutamine + N-Formyl-GAR => H+ + Phosphate + ADP + 5'-Phosphoribosylformylglycinamidine + L-Glutamate | cytosol | 6.3.5.3 | mmp0178 or mmp0179 | -
rxn02937[c0]: 2-(Formamido)-N1-(5-phosphoribosyl)acetamidine cyclo-ligase | ATP + 5'-Phosphoribosylformylglycinamidine <=> H+ + Phosphate + ADP + AIR | cytosol | 6.3.3.1 | mmp1254 or mmp0882 | -
rxn05229[c0]: NCAIR synthetase and NCAIR mutase | ATP + AIR + H2CO3 => H+ + Phosphate + 5'-Phosphoribosyl-4-carboxy-5-aminoimidazole + ADP | cytosol | - | mmp0282 | -
rxn03147[c0]: 1-(5-Phosphoribosyl)-5-amino-4-carboxyimidazole:L-aspartate ligase | 5'-Phosphoribosyl-4-carboxy-5-aminoimidazole + ATP + L-Aspartate <=> 2 H+ + Phosphate + ADP + SAICAR | cytosol | 6.3.2.6 | mmp0540 | -
rxn02938[c0]: 1-(5-Phospho-D-ribosyl)-5-amino-4-imidazolecarboxylate carboxy-lyase | H+ + 5'-Phosphoribosyl-4-carboxy-5-aminoimidazole => CO2 + AIR | cytosol | 4.1.1.21 | mmp0282 | -

Genes: mmp0282, mmp1254, mmp0882, mmp1373, mmp1310, mmp0971, mmp0540, mmp0178, mmp0179, mmp1146, mmp0410, mmp0123, mmp0392